Cardiolipin Biosynthesis CL(12:0/14:0/15:0/15:0) (PW266130)

Organism: Mus musculus
Category: Metabolic
Propagated by homology from PW191638

Summary
Cardiolipin (CL) is an important component of the inner mitochondrial membrane where it constitutes about 20% of the total lipid composition. It is essential for the optimal function of numerous enzymes that are involved in mitochondrial energy metabolism (Wikipedia). Cardiolipin biosynthesis occurs mainly in the mitochondria, but there also exists an alternative synthesis route for CDP-diacylglycerol that takes place in the endoplasmic reticulum. This second route may supplement this pathway. All membrane-localized enzymes are coloured dark green in the image. First, dihydroxyacetone phosphate (or glycerone phosphate) from glycolysis is used by the cytosolic enzyme glycerol-3-phosphate dehydrogenase [NAD(+)] to synthesize sn-glycerol 3-phosphate. Second, the mitochondrial outer membrane enzyme glycerol-3-phosphate acyltransferase esterifies an acyl-group to the sn-1 position of sn-glycerol 3-phosphate to form 1-acyl-sn-glycerol 3-phosphate (lysophosphatidic acid or LPA). Third, the enzyme 1-acyl-sn-glycerol-3-phosphate acyltransferase converts LPA into phosphatidic acid (PA or 1,2-diacyl-sn-glycerol 3-phosphate) by esterifying an acyl-group to the sn-2 position of the glycerol backbone. PA is then transferred to the inner mitochondrial membrane to continue cardiolipin synthesis. Fourth, magnesium-dependent phosphatidate cytidylyltransferase catalyzes the conversion of PA into CDP-diacylglycerol. Fifth, CDP-diacylglycerol--glycerol-3-phosphate 3-phosphatidyltransferase synthesizes phosphatidylglycerophosphate (PGP). Sixth, phosphatidylglycerophosphatase and protein-tyrosine phosphatase dephosphorylates PGP to form phosphatidylglycerol (PG). Last, cardiolipin synthase catalyzes the synthesis of cardiolipin by transferring a phosphatidyl group from a second CDP-diacylglycerol to PG. It requires a divalent metal cation cofactor.

Proteins
Glycerol-3-phosphate dehydrogenase [NAD(+)], cytoplasmic (Gpd1, P13707); Glycerol-3-phosphate dehydrogenase [NAD(+)], cytoplasmic (Gpd1, Q5DTS5); 1-Acyl-sn-glycerol-3-phosphate acyltransferase epsilon (Agpat5, Q9D1E8); 1-acyl-sn-glycerol-3-phosphate acyltransferase epsilon (Agpat5, Q8CGN6); Phosphatidate cytidylyltransferase 2 (Cds2, Q99L43); Phosphatidate cytidylyltransferase 2 (Cds2, Q6NSU1); CDP-diacylglycerol--glycerol-3-phosphate 3-phosphatidyltransferase, mitochondrial (Pgs1, Q8BHF7); CDP-diacylglycerol--glycerol-3-phosphate 3-phosphatidyltransferase, mitochondrial (Pgs1, Q8R4R7); Phosphatidylglycerophosphatase and protein-tyrosine phosphatase 1 (Ptpmt1, Q66GT5); Phosphatidylglycerophosphatase and protein-tyrosine phosphatase 1 (Ptpmt1, Q9D622); Glycerol-3-phosphate acyltransferase; Cardiolipin synthase

Genes in the diagram
Gpam, Crls1

Metabolites
CDP-DG(12:0/14:0); CDP-DG(15:0/15:0); Coenzyme A; Cytidine monophosphate; Cytidine triphosphate; Dihydroxyacetone phosphate; Glycerol 3-phosphate; Hydrogen Ion; Lauroyl-CoA; LysoPA(12:0/0:0); NAD; NADH; PA(12:0/14:0); PG(16:0/16:0); PGP(12:0/14:0); Phosphate; Pyrophosphate; Tetradecanoyl-CoA ; Water

Reactions among these elements
1. Dihydroxyacetone phosphate + NADH => Glycerol 3-phosphate + NAD; catalysed by Glycerol-3-phosphate dehydrogenase [NAD(+)], cytoplasmic (Gpd1)
2. Lauroyl-CoA + Glycerol 3-phosphate => Coenzyme A + LysoPA(12:0/0:0); catalysed by Glycerol-3-phosphate acyltransferase (Gpam), glycerol-3-phosphate acyltransferase